Valine, leucine and isoleucine biosynthesis in Massilia sp. WF1
Subsystem of 1406431.0 (lanl/friendlyNets), a genome-scale metabolic model of Massilia sp. WF1. It holds 12 reactions and 12 genes.
The model file names no subsystems; reactions are grouped by the subsystem or pathway that their identifiers have in BiGG, VMH, KEGG or MetaCyc, so a group may be only a fragment of its pathway.

1. (R)-2,3-Dihydroxy-3-methylpentanoate:NADP+ oxidoreductase (isomerizing) (rxn03435_c0), EC 1.1.1.86
   2,3-Dihydroxy-3-methylvalerate + NADP <-> NADPH + H+ + (R)-3-Hydroxy-3-methyl-2-oxopentanoate  (cytosol)
   Genes: WP_257791541.1 or WP_047826307.1

2. (S)-2-Aceto-2-hydroxybutanoate:NADP+ oxidoreductase (isomerizing) (rxn03436_c0), EC 1.1.1.86, 5.4.99.3
   2-Aceto-2-hydroxybutanoate <-> (R)-3-Hydroxy-3-methyl-2-oxopentanoate  (cytosol)
   Genes: WP_257791541.1

3. L-Valine:pyruvate aminotransferase (rxn00904_c0), EC 2.6.1.66
   L-Valine + Pyruvate <-> L-Alanine + 3-Methyl-2-oxobutanoate  (cytosol)
   Genes: WP_052233753.1

4. acetyl-CoA:3-methyl-2-oxobutanoate C-acetyltransferase (thioester-hydrolysing, carboxymethyl-forming) (rxn00902_c0), EC 2.3.3.13, 4.1.3.12
   H2O + Acetyl-CoA + 3-Methyl-2-oxobutanoate -> 2-Isopropylmalate + CoA + H+  (cytosol)
   Genes: WP_047826489.1

5. 2-Isopropylmalate hydro-lyase (rxn02789_c0), EC 4.2.1.33
   2-Isopropylmalate <-> H2O + 2-Isopropylmaleate  (cytosol)
   Genes: ((WP_047825177.1 or WP_047823853.1) and (WP_082439603.1 or WP_047823851.1)) or WP_047825177.1 or WP_047823853.1 or WP_082439603.1 or WP_047823851.1

6. 3-Isopropylmalate hydro-lyase (rxn02811_c0), EC 4.2.1.33
   3-Isopropylmalate <-> 2-Isopropylmaleate + H2O  (cytosol)
   Genes: ((WP_047825177.1 or WP_047823853.1) and (WP_082439603.1 or WP_047823851.1)) or WP_047825177.1 or WP_047823853.1 or WP_082439603.1 or WP_047823851.1

7. 3-Isopropylmalate:NAD+ oxidoreductase (rxn03062_c0), EC 1.1.1.85
   NAD + 3-Isopropylmalate <-> 2-isopropyl-3-oxosuccinate + NADH + H+  (cytosol)
   Genes: WP_047823855.1

8. 2-Oxo-4-methyl-3-carboxypentanoate decarboxylation (rxn01208_c0)
   H+ + 2-isopropyl-3-oxosuccinate -> CO2 + 4MOP  (cytosol)

9. (R)-2,3-Dihydroxy-3-methylpentanoate hydro-lyase (rxn03437_c0), EC 4.2.1.9
   2,3-Dihydroxy-3-methylvalerate -> H2O + 3MOP  (cytosol)
   Genes: WP_047824782.1

10. (2R,3S)-3-methylmalate:NAD+ oxidoreductase (rxn00735_c0), EC 1.1.1.85
   NADH + CO2 + 2-Oxobutyrate <-> D-erythro-3-Methylmalate + NAD  (cytosol)
   Genes: WP_047823855.1

11. (R)-2,3-Dihydroxy-3-methylbutanoate:NADP+ oxidoreductase (isomerizing) (rxn03068_c0), EC 1.1.1.86
   NADP + 2,3-Dihydroxy-isovalerate <-> 2-Oxo-3-hydroxyisovalerate + NADPH + H+  (cytosol)
   Genes: WP_257791541.1 or WP_047826307.1

12. pyruvate:2-oxobutanoate acetaldehydetransferase (decarboxylating) (rxn08043_c0), EC 2.2.1.6
   Pyruvate + H+ + 2-Oxobutyrate -> CO2 + 2-Aceto-2-hydroxybutanoate  (cytosol)
   Genes: WP_047826309.1 or WP_047826308.1